One subsystem of Skeletal Muscle ['T3(81438)'] (ACabbia/tissueModels-distance), a genome-scale metabolic model of an organism or community that the file does not name: 29 reactions and 6 genes.
The model file names no subsystems; reactions are grouped by the subsystem or pathway that their identifiers have in BiGG, VMH, KEGG or MetaCyc, so a group may be only a fragment of its pathway.

1. blood group intracellular transport
   alpha-GalNAc-(1->3)-[alpha-Fuc-(1->2)]-beta-Gal-(1->3)-alpha-GalNAc-(1->3)-[alpha-Fuc-(1->2)]-beta-Gal-(1->4)-beta-GlcNAc-(1->3)-beta-Gal-(1->4)-beta-Glc-(1->1')-Cer [Golgi apparatus] <-> alpha-GalNAc-(1->3)-[alpha-Fuc-(1->2)]-beta-Gal-(1->3)-alpha-GalNAc-(1->3)-[alpha-Fuc-(1->2)]-beta-Gal-(1->4)-beta-GlcNAc-(1->3)-beta-Gal-(1->4)-beta-Glc-(1->1')-Cer [cytoplasm]

2. blood group intracellular transport
   Type IIIAb [Golgi apparatus] <-> Type IIIAb [cytoplasm]

3. ceramide transport protein
   N-acylsphingosine [cytoplasm] <-> N-acylsphingosine [Golgi apparatus]
   Genes: HGNC:2205

4. ceramide transport protein
   D-glucosyl-N-acylsphingosine [cytoplasm] <-> D-glucosyl-N-acylsphingosine [Golgi apparatus]
   Genes: HGNC:2205

5. CMP-Sia Golgi transport via CMP antiport
   CMP(2-) [Golgi apparatus] + CMP-N-acetyl-beta-neuraminate(2-) [cytoplasm] <-> CMP(2-) [cytoplasm] + CMP-N-acetyl-beta-neuraminate(2-) [Golgi apparatus]
   Genes: HGNC:11021

6. F1alpha transport (from golgi to lysosome)
   F1alpha [Golgi apparatus] <-> F1alpha [lysosome]

7. blood group intracellular transport
   Lea glycolipid [Golgi apparatus] <-> Lea glycolipid [cytoplasm]

8. blood group intracellular transport
   alpha-Neu5Ac-(2->3)-beta-D-Gal (1->4)-[alpha-L-Fuc-(1->3)]-beta-D-GlcNAc-(1->3)-beta-D-Gal-(1->4)-beta-D-Glc-(1<->1')-Cer [Golgi apparatus] <-> alpha-Neu5Ac-(2->3)-beta-D-Gal (1->4)-[alpha-L-Fuc-(1->3)]-beta-D-GlcNAc-(1->3)-beta-D-Gal-(1->4)-beta-D-Glc-(1<->1')-Cer [cytoplasm]

9. blood group intracellular transport
   alpha-L-Fuc-(1->2)-beta-D-Gal-(1->4)-[alpha-L-Fuc-(1->3)]-beta-D-GlcNAc-(1->3)-beta-D-Gal-(1->4)-beta-D-Glc-(1->1')-Cer [Golgi apparatus] <-> alpha-L-Fuc-(1->2)-beta-D-Gal-(1->4)-[alpha-L-Fuc-(1->3)]-beta-D-GlcNAc-(1->3)-beta-D-Gal-(1->4)-beta-D-Glc-(1->1')-Cer [cytoplasm]

10. blood group intracellular transport
   Leb glycolipid [Golgi apparatus] <-> Leb glycolipid [cytoplasm]

11. blood group intracellular transport
   Lacto-N-fucopentaosyl III ceramide [Golgi apparatus] <-> Lacto-N-fucopentaosyl III ceramide [cytoplasm]

12. fucgalgbside hs intracellular transport
   fucosyl galactosylgloboside [cytoplasm] <-> fucosyl galactosylgloboside [Golgi apparatus]

13. blood group intracellular transport
   (Gal)4 (Glc)1 (GlcNAc)2 (LFuc)1 (Cer)1 [Golgi apparatus] <-> (Gal)4 (Glc)1 (GlcNAc)2 (LFuc)1 (Cer)1 [cytoplasm]

14. blood group intracellular transport
   alpha-D-Gal-(1->3)-beta-D-Gal-(1->4)-[alpha-L-Fuc-(1->3)]-beta-D-GlcNAc-(1->3)-[alpha-D-Gal-(1->3)-beta-D-Gal-(1->4)-[alpha-L-Fuc-(1->3)]-beta-D-GlcNAc-(1->6)]-beta-D-Gal-(1->4)-beta-D-GlcNAc-(1->3)-beta-D-Gal-(1->4)-beta-D-Glc-(1<->1')-Cer [Golgi apparatus] <-> alpha-D-Gal-(1->3)-beta-D-Gal-(1->4)-[alpha-L-Fuc-(1->3)]-beta-D-GlcNAc-(1->3)-[alpha-D-Gal-(1->3)-beta-D-Gal-(1->4)-[alpha-L-Fuc-(1->3)]-beta-D-GlcNAc-(1->6)]-beta-D-Gal-(1->4)-beta-D-GlcNAc-(1->3)-beta-D-Gal-(1->4)-beta-D-Glc-(1<->1')-Cer [cytoplasm]

15. galgluside hs intracellular transport
   beta-D-galactosyl-(1->4)-beta-D-glucosyl-(1<->1)-N-acylsphingosine [cytoplasm] <-> beta-D-galactosyl-(1->4)-beta-D-glucosyl-(1<->1)-N-acylsphingosine [Golgi apparatus]

16. GDP intracellular transport
   GDP(3-) [cytoplasm] <-> GDP(3-) [Golgi apparatus]

17. gt1a hs intracellular transport
   alpha-Neu5Ac-(2->8)-alpha-Neu5Ac-(2->3)-beta-Gal-(1->3)-beta-GalNAc-(1->4)-[alpha-Neu5Ac-(2->3)]-beta-Gal-(1->4)-beta-Glc-(1<->1')-Cer [cytoplasm] <-> alpha-Neu5Ac-(2->8)-alpha-Neu5Ac-(2->3)-beta-Gal-(1->3)-beta-GalNAc-(1->4)-[alpha-Neu5Ac-(2->3)]-beta-Gal-(1->4)-beta-Glc-(1<->1')-Cer [Golgi apparatus]

18. H2O transport, Golgi apparatus
   water [cytoplasm] <-> water [Golgi apparatus]

19. proton diffusion (Golgi)
   proton [Golgi apparatus] <-> proton [cytoplasm]

20. mannose efflux from Golgi apparatus
   D-mannose [Golgi apparatus] -> D-mannose [cytoplasm]

21. 3-Phosphoadenylyl sufate Golgi transport
   3'-phosphonato-5'-adenylyl sulfate(4-) [cytoplasm] <-> 3'-phosphonato-5'-adenylyl sulfate(4-) [Golgi apparatus]
   Genes: HGNC:16872

22. adenosine 3,5-bisphosphate Golgi transport
   adenosine 3',5'-bismonophosphate(4-) [Golgi apparatus] -> adenosine 3',5'-bismonophosphate(4-) [cytoplasm]

23. phosphate transport, Golgi apparatus
   hydrogenphosphate [Golgi apparatus] -> hydrogenphosphate [cytoplasm]

24. Ser/Thr transport (from golgi to lysosome)
   protein-linked serine or threonine residue (O-glycosylation site) [Golgi apparatus] <-> protein-linked serine or threonine residue (O-glycosylation site) [lysosome]

25. UDP-Gal Golgi transport via CMP antiport
   UDP-D-galactose(2-) [cytoplasm] + UMP(2-) [Golgi apparatus] <-> UDP-D-galactose(2-) [Golgi apparatus] + UMP(2-) [cytoplasm]
   Genes: HGNC:11022

26. UDP-GalNAc Golgi transport via CMP antiport
   UDP-N-acetyl-D-galactosamine(2-) [cytoplasm] + UMP(2-) [Golgi apparatus] <-> UDP-N-acetyl-D-galactosamine(2-) [Golgi apparatus] + UMP(2-) [cytoplasm]
   Genes: HGNC:11022

27. UDP-GlcNAc Golgi transport via CMP antiport
   UDP-N-acetyl-alpha-D-glucosamine(2-) [cytoplasm] + UMP(2-) [Golgi apparatus] <-> UDP-N-acetyl-alpha-D-glucosamine(2-) [Golgi apparatus] + UMP(2-) [cytoplasm]
   Genes: HGNC:20799

28. GDPFuc Golgi transport via CMP antiport
   GDP-L-fucose(2-) [cytoplasm] + GMP(2-) [Golgi apparatus] <-> GDP-L-fucose(2-) [Golgi apparatus] + GMP(2-) [cytoplasm]
   Genes: HGNC:20197

29. GMP transport (Golgi)
   GMP(2-) [cytoplasm] <-> GMP(2-) [Golgi apparatus]

Subsystem: Transport, Golgi Apparatus